One subsystem of EMBL GEMs Abiotrophia defectiva ATCC 49176, a genome-scale metabolic model of Abiotrophia defectiva ATCC 49176: 4 reactions and 1 gene.
The model file names no subsystems; reactions are grouped by the subsystem or pathway that their identifiers have in BiGG, VMH, KEGG or MetaCyc, so a group may be only a fragment of its pathway.

1. 2 Methylprop 2 enoyl CoA  2 Methylbut 2 enoyl CoA, EC 4.2.1.17
   H2O + Trans-2-Methylbut-2-enoyl-CoA ⇌ (S)-3-Hydroxy-2-methylbutyryl-CoA  (cytosol)

2. 3 hydroxyacyl CoA dehydrogenase  2 Methylacetoacetyl CoA, EC 1.1.1.35
   NAD+ + (S)-3-Hydroxy-2-methylbutyryl-CoA ⇌ H+ + NADH + 2-Methyl-3-acetoacetyl-CoA  (cytosol)

3. 2-Methylacetyl-CoA thiolase, EC 2.3.1.9
   CoA + 2-Methyl-3-acetoacetyl-CoA → Acetyl-CoA + Propanoyl-CoA  (cytosol)
   Genes: FOC79_RS02075

4. 2-oxoisovalerate dehydrogenase (acylating; 3-methyl-2-oxopentanoate), EC 1.2.1.25
   (S)-3-Methyl-2-oxopentanoate + CoA + NAD+ → CO2 + NADH + 2-Methylbutanoyl-CoA  (cytosol)

Subsystem: Valine, leucine and isoleucine degradation